One subsystem of Path2Models BMID000000140821, a genome-scale metabolic model of Alkaliphilus oremlandii (strain OhILAs): 2 reactions and 2 genes.
The model assigns no subsystems; reactions are grouped by the KEGG pathway of their KEGG reaction, so a group may be only a fragment of its pathway. Arrows are two-way because the pipeline did not curate directions.

reaction | equation | compartment | EC | gene rule | PMID
R05572 | H2O + deisopropylatrazine ⇌ H(+) + Cl(-) + 4-amino-6-(ethylamino)-1,3,5-triazin-2-ol | intracellular | 3.8.1.- | MetaCyc_GHBG_389_MONOMER | -
N-Isopropylammelide isopropylaminohydrolase | H(+) + N-isopropylammelide + H2O ⇌ cyanuric acid + isopropylaminium | intracellular | 3.5.99.4 | MetaCyc_GHBG_2570_MONOMER | -

Subsystem: Atrazine degradation